EMBL GEMs Dermacoccus nishinomiyaensis M25: Amino Acid Metabolism
Organism: Dermacoccus nishinomiyaensis M25
4 reactions and 6 genes.
The model file names no subsystems; reactions are grouped by the subsystem or pathway that their identifiers have in BiGG, VMH, KEGG or MetaCyc, so a group may be only a fragment of its pathway.

- L-Alanine + H2O + NAD+ -> H+ + NADH + Ammonium + Pyruvate in the cytosol. L-alanine dehydrogenase (EC 1.4.1.1), encoded by WP_038571509.1.
- Glyceraldehyde 3-phosphate + L-Glutamine + Alpha-D-Ribose 5-phosphate -> L-Glutamate + H+ + 3 H2O + Phosphate + Pyridoxal 5'-phosphate in the cytosol. Pyridoxal-5-phosphate synthase, encoded by pdxS and WP_038567949.1.
- N2-Acetyl-L-ornithine + L-Glutamate <-> N-Acetyl-L-glutamate + Ornithine in the cytosol. Ornithine transacetylase (EC 2.3.1.35), encoded by WP_038568556.1 or WP_081873595.1.
- L-Glutamate 5-semialdehyde + H2O + NAD+ -> L-Glutamate + 2 H+ + NADH in the cytosol. PUTA3 (EC 1.2.1.88), encoded by WP_038569698.1.

Genes: WP_038571509.1, WP_038568556.1, WP_081873595.1, pdxS, WP_038567949.1, WP_038569698.1